Transport [m, mm] in Saccharomyces cerevisiae S288C
Subsystem of Model Exported from COBRA Toolbox (hongzhonglu/yeast_GEM_multi_omics_analysis), a genome-scale metabolic model of Saccharomyces cerevisiae S288C. It holds 6 reactions and 3 genes.

1. H+ transport, mitochondrion-mitochondrial membrane (r_3957)
   H+ (s_0799) ⇌ H+ (s_3094)  (cytoplasm)

2. glycerol 3-phosphate transport, mitochondrion-mitochondrial membrane (r_3958)
   glycerol 3-phosphate (s_0770) ⇌ glycerol 3-phosphate (s_3218)  (cytoplasm)

3. CMP transport, mitochondrion-mitochondrial membrane (r_3959)
   CMP (s_0528) ⇌ CMP (s_3219)  (cytoplasm)
   Genes: RIM2 [YBR192W]

4. CTP transport, mitochondrion-mitochondrial membrane (r_3960)
   CTP (s_0541) ⇌ CTP (s_3093)  (cytoplasm)
   Genes: RIM2 [YBR192W]

5. phosphate transport, mitochondrion-mitochondrial membrane (r_3961)
   phosphate (s_1326) ⇌ phosphate (s_3228)  (cytoplasm)
   Genes: PIC2 [YER053C] or MIR1 [YJR077C]

6. diphosphate transport, mitochondrion-mitochondrial membrane (r_3962)
   diphosphate (s_0636) ⇌ diphosphate (s_3095)  (cytoplasm)

Genes: RIM2, PIC2, MIR1